Pseudomonas_syringae_pv__syringae_B728a_SEED_model (roschlec/phdproject): Pentose phosphate pathway
Organism: Pseudomonas syringae
19 reactions and 25 genes.
The model file names no subsystems; reactions are grouped by the subsystem or pathway that their identifiers have in BiGG, VMH, KEGG or MetaCyc, so a group may be only a fragment of its pathway.

- NAD + beta-D-Glucose ⇌ NADH + H+ + Gluconolactone in the cytosol_0. beta-D-Glucose:NAD+ 1-oxoreductase (EC 1.1.1.118, 1.1.1.47), encoded by fig|205918.64.peg.2324 or fig|205918.64.peg.2324.
- NADP + beta-D-Glucose ⇌ NADPH + H+ + Gluconolactone in the cytosol_0. beta-D-Glucose:NADP+ 1-oxoreductase (EC 1.1.1.119, 1.1.1.47), encoded by fig|205918.64.peg.2324 or fig|205918.64.peg.2324.
- H2O + Gluconolactone → H+ + GLCN in the cytosol_0. D-Glucono-1,5-lactone lactonohydrolase (EC 3.1.1.17), encoded by (fig|205918.64.peg.768 or fig|205918.64.peg.907 or fig|205918.64.peg.2260) or fig|205918.64.peg.2896.
- ATP + GLCN ⇌ ADP + H+ + 6-Phospho-D-gluconate in the cytosol_0. ATP:D-Gluconate 6-phosphotransferase (EC 2.7.1.12), encoded by fig|205918.64.peg.3395 or fig|205918.64.peg.3395.
- 6-Phospho-D-gluconate → H2O + 2-Keto-3-deoxy-6-phosphogluconate in the cytosol_0. 6 Phospho D gluconate hydro lyase2 dehydro 3 deoxy 6 phospho D gluconate forming (EC 4.2.1.12), encoded by fig|205918.64.peg.1120.
- 2-Keto-3-deoxy-6-phosphogluconate ⇌ Pyruvate + Glyceraldehyde3-phosphate in the cytosol_0. 2 dehydro 3 deoxy D gluconate 6 phosphate D glyceraldehyde 3 phosphate lyase (EC 4.1.2.-, 4.1.2.14), encoded by fig|205918.64.peg.1133 and fig|205918.64.peg.1133.
- Glyceraldehyde3-phosphate + Sedoheptulose7-phosphate ⇌ D-fructose-6-phosphate + D-Erythrose4-phosphate in the cytosol_0. sedoheptulose 7 phosphate D glyceraldehyde 3 phosphate glyceronetransferase (EC 2.2.1.2), encoded by fig|205918.64.peg.1932.
- deoxyribose-5-phosphate ⇌ Acetaldehyde + Glyceraldehyde3-phosphate in the cytosol_0. 2 deoxy D ribose 5 phosphate acetaldehyde lyase D glyceraldehyde 3 phosphate forming (EC 4.1.2.4), encoded by fig|205918.64.peg.4588 or fig|205918.64.peg.844.
- Glyceraldehyde3-phosphate + Sedoheptulose7-phosphate ⇌ ribose-5-phosphate + D-Xylulose5-phosphate in the cytosol_0. Sedoheptulose 7 phosphate D glyceraldehyde 3 phosphate glycolaldehyde transferase (EC 2.2.1.1), encoded by fig|205918.64.peg.4883.
- ribose-5-phosphate ⇌ D-Ribulose5-phosphate in the cytosol_0. D ribose 5 phosphate aldose ketose isomerase (EC 5.3.1.6), encoded by fig|205918.64.peg.4941 or fig|205918.64.peg.2605.
- D-Ribulose5-phosphate ⇌ D-Xylulose5-phosphate in the cytosol_0. D-Ribulose-5-phosphate 3-epimerase (EC 5.1.3.1), encoded by fig|205918.64.peg.4703 or fig|205918.64.peg.5029.
- ATP + D-Ribose ⇌ ADP + H+ + ribose-5-phosphate in the cytosol_0. ATP:D-ribose 5-phosphotransferase (EC 2.7.1.15), encoded by fig|205918.64.peg.4584 or fig|205918.64.peg.2176.
- ATP + ribose-5-phosphate ⇌ AMP + H+ + PRPP in the cytosol_0. ATP D ribose 5 phosphate diphosphotransferase (EC 2.7.6.1), encoded by fig|205918.64.peg.952.
- ATP + 2-keto-3-deoxygluconate ⇌ ADP + H+ + 2-Keto-3-deoxy-6-phosphogluconate in the cytosol_0. ATP:2-dehydro-3-deoxy-D-gluconate 6-phosphotransferase (EC 2.7.1.178, 2.7.1.45), encoded by fig|205918.64.peg.2546.
- NADP + 6-Phospho-D-gluconate → NADPH + CO2 + D-Ribulose5-phosphate in the cytosol_0. 6-Phospho-D-gluconate:NADP+ 2-oxidoreductase (decarboxylating) (EC 1.1.1.351, 1.1.1.44), encoded by fig|205918.64.peg.3029.
- ATP + Glycerate ⇌ ADP + H+ + 2-Phospho-D-glycerate in the cytosol_0. ATP R glycerate 2 phosphotransferase (EC 2.7.1.-, 2.7.1.165, 2.7.1.31), encoded by fig|205918.64.peg.5158.
- ADP + H+ + deoxyribose-5-phosphate ⇌ ATP + Thyminose in the cytosol_0. Deoxyribokinase (EC 2.7.1.15), encoded by fig|205918.64.peg.4584 or fig|205918.64.peg.2176.
- NADP + beta-D-Glucose 6-phosphate ⇌ NADPH + H+ + 6-phospho-D-glucono-1-5-lactone in the cytosol_0. beta-D-Glucose-6-phosphate:NADP+ 1-oxoreductase (EC 1.1.1.49), encoded by fig|205918.64.peg.3028 or fig|205918.64.peg.1131.
- H2O + 6-phospho-D-glucono-1-5-lactone → H+ + 6-Phospho-D-gluconate in the cytosol_0. 6-Phospho-D-glucono-1,5-lactone lactonohydrolase (EC 3.1.1.31), encoded by fig|205918.64.peg.1132.

Genes: fig|205918.64.peg.2324, fig|205918.64.peg.1133, fig|205918.64.peg.4941, fig|205918.64.peg.2605, fig|205918.64.peg.4584, fig|205918.64.peg.2176, fig|205918.64.peg.1120, fig|205918.64.peg.2546, fig|205918.64.peg.4703, fig|205918.64.peg.5029, fig|205918.64.peg.5158, fig|205918.64.peg.1132, fig|205918.64.peg.1932, fig|205918.64.peg.4588, fig|205918.64.peg.844, fig|205918.64.peg.952, fig|205918.64.peg.3029, fig|205918.64.peg.4883, fig|205918.64.peg.3395, fig|205918.64.peg.3028, fig|205918.64.peg.1131, fig|205918.64.peg.768, fig|205918.64.peg.907, fig|205918.64.peg.2260, fig|205918.64.peg.2896